AGORA2 Bifidobacterium animalis subsp lactis HN019: Glutathione metabolism
Organism: Bifidobacterium animalis subsp lactis HN019
3 reactions and 5 genes.

reaction | equation | compartment | EC | gene rule | PMID
Alanyl Aminopeptidase (Cys-Gly) | L-cysteinylglycine + H2O -> L-cysteine + Glycine | cytosol | 3.4.11.1, 3.4.11.2, 3.4.11.23, 3.4.13.-, 3.4.13.18 | BIFLAC_RS05880 or BIFLAC_RS03930 | -
Gamma-glutamyltransferase | L-cysteinylglycine + L-glutamate -> Reduced glutathione + H2O | cytosol | 2.3.2.2 | - | -
trypanothione:hydroperoxide oxidoreductase | N1,N8-Bis(glutathionyl)spermidine + Hydroperoxide <-> H2O + ROH + Trypanothione disulfide | cytosol | - | WP_004217876.1 or WP_004268719.1 or WP_004217905.1 | -